Lipid Metabolism in an organism or community that the file does not name
Subsystem of LF_bin_7_pep (JianfengLiu1/Biohydrogen_GEMs_iMeta), a genome-scale metabolic model of an organism or community that the file does not name. It holds 4 reactions and 1 gene.
The model file names no subsystems; reactions are grouped by the subsystem or pathway that their identifiers have in BiGG, VMH, KEGG or MetaCyc, so a group may be only a fragment of its pathway.

1. Alkaline phosphatase
   Dihydroxyacetone phosphate + H2O => Dihydroxyacetone + Phosphate  (cytosol)

2. BKDA2
   3-Methyl-2-oxobutanoate + Lipoamide => S-(2-Methylpropanoyl)-dihydrolipoamide + CO2  (cytosol)

3. BKDC
   S-(2-Methylpropanoyl)-dihydrolipoamide + CoA + H+ <=> Dihydrolipoamide + Isobutyryl-CoA  (cytosol)

4. NAD diphosphatase, peroxisomal
   H2O + NAD+ <=> AMP + NMN + 2 H+  (cytosol)
   Genes: LF_bin_7_GM001382